output_orthofinder_from_LF82 (PaulineGHG/aucomana): thiazole component of thiamine diphosphate biosynthesis I
Organism: an organism or community that the file does not name
4 reactions and 3 genes.

1. 1-deoxy-D-xylulose-5-phosphate synthase
   H+ + pyruvate + D-glyceraldehyde 3-phosphate -> 1-deoxy-D-xylulose 5-phosphate + CO2  (cytosol)
   Genes: SF0357

2. adenylyltransferase thiF
   a [ThiS sulfur-carrier protein] + ATP + H+ -> a carboxy-adenylated-[ThiS sulfur-carrier protein] + diphosphate  (cytosol)
   Genes: SF4064

3. cysteine desulfurase (tRNA sulfurtransferase), PLP-dependent
   an [L-cysteine desulfurase]-S-sulfanyl-L-cysteine + a [ThiI sulfur-carrier protein]-L-cysteine -> an [L-cysteine desulfurase]-L-cysteine + a [ThiI sulfur-carrier protein]-S-sulfanyl-L-cysteine  (cytosol)
   Genes: SF2577

4. cysteine desulfurase (tRNA sulfurtransferase), PLP-dependent
   L-cysteine + an [L-cysteine desulfurase]-L-cysteine -> L-alanine + an [L-cysteine desulfurase]-S-sulfanyl-L-cysteine  (cytosol)
   Genes: SF2577

Genes: SF0357, SF2577, SF4064